Transport in an organism or community that the file does not name
Subsystem of JX_bin_6_pep (JianfengLiu1/Biohydrogen_GEMs_iMeta), a genome-scale metabolic model of an organism or community that the file does not name. It holds 109 reactions and 65 genes.
The model file names no subsystems; reactions are grouped by the subsystem or pathway that their identifiers have in BiGG, VMH, KEGG or MetaCyc, so a group may be only a fragment of its pathway.

- 2 Hydroxymethyl phenol [extracellular space] + H+ [extracellular space] <=> 2 Hydroxymethyl phenol [cytosol] + H+ [cytosol]. 2  hydroxymethyl phenol transport inout via proton symport, no gene assigned.
- 2-Oxobutanoate [extracellular space] <=> 2-Oxobutanoate [cytosol]. 2-Oxobutanoate transport (transport mechanism unknown - evidence from biolog data), no gene assigned.
- 3 CMP [extracellular space] + H+ [extracellular space] => 3 CMP [cytosol] + H+ [cytosol]. 3  CMP transport in via proton symport, no gene assigned.
- 6-Phospho-D-gluconate [extracellular space] + H+ [extracellular space] <=> 6-Phospho-D-gluconate [cytosol] + H+ [cytosol]. 6 Phospho D gluconate transport inout via proton symport, no gene assigned.
- N-Acetyl-D-glucosamine [extracellular space] + Phosphoenolpyruvate [cytosol] => N-Acetyl-D-glucosamine 6-phosphate [cytosol] + Pyruvate [cytosol]. N-Acetyl-D-glucosamine transport via PEP:Pyr PTS, encoded by JX_bin_6_GM001203.
- D-Galactose [extracellular space] + Phosphoenolpyruvate [cytosol] <=> D-Galactose 6-phosphate [cytosol] + Pyruvate [cytosol]. Galactose transport via PTS, encoded by JX_bin_6_GM001203.
- Ala-Gln [extracellular space] + ATP [cytosol] + H2O [cytosol] => ADP [cytosol] + Ala-Gln [cytosol] + H+ [cytosol] + Phosphate [cytosol]. Dipeptide transport via ABC system ala-gln, no gene assigned.
- L-alanylglycine [extracellular space] + ATP [cytosol] + H2O [cytosol] => ADP [cytosol] + L-alanylglycine [cytosol] + H+ [cytosol] + Phosphate [cytosol]. Dipeptide transport via ABC system ala-gly, no gene assigned.
- Ala-His [extracellular space] + ATP [cytosol] + H2O [cytosol] => ADP [cytosol] + Ala-His [cytosol] + H+ [cytosol] + Phosphate [cytosol]. Dipeptide transport via ABC system ala-his, no gene assigned.
- Ala-Leu [extracellular space] + ATP [cytosol] + H2O [cytosol] => ADP [cytosol] + Ala-Leu [cytosol] + H+ [cytosol] + Phosphate [cytosol]. Dipeptide transport via ABC system ala-leu, no gene assigned.
- Ala-L-Thr-L [extracellular space] + ATP [cytosol] + H2O [cytosol] => ADP [cytosol] + Ala-L-Thr-L [cytosol] + H+ [cytosol] + Phosphate [cytosol]. Dipeptide transport via ABC system ala-thr, no gene assigned.
- L-Alanine [extracellular space] + ATP [cytosol] + H2O [cytosol] => ADP [cytosol] + L-Alanine [cytosol] + H+ [cytosol] + Phosphate [cytosol]. L-alanine transport via ABC system, encoded by JX_bin_6_GM000439 or JX_bin_6_GM001379 or JX_bin_6_GM001380 or (JX_bin_6_GM000209 and JX_bin_6_GM000210 and JX_bin_6_GM000211 and JX_bin_6_GM000212).
- Arbutin [extracellular space] + Phosphoenolpyruvate [cytosol] => Arbutin 6-phosphate [cytosol] + Pyruvate [cytosol]. Arbutin transport via PEPPyr PTS, encoded by JX_bin_6_GM001203.
- L-Arabinose [extracellular space] + ATP [cytosol] + H2O [cytosol] => ADP [cytosol] + L-Arabinose [cytosol] + H+ [cytosol] + Phosphate [cytosol]. L-arabinose transport via ABC system (EC 3.6.3.17), encoded by JX_bin_6_GM000618 and JX_bin_6_GM000619.
- L-Arginine [extracellular space] + L Ornithine [cytosol] <=> L-Arginine [cytosol] + L Ornithine [extracellular space]. Arginineornithine antiporter, no gene assigned.
- L-Aspartate [extracellular space] + ATP [cytosol] + H2O [cytosol] => ADP [cytosol] + L-Aspartate [cytosol] + H+ [cytosol] + Phosphate [cytosol]. L-aspartate transport via ABC system (EC 3.6.3.21), encoded by JX_bin_6_GM000439 or JX_bin_6_GM001379 or JX_bin_6_GM001380.
- ATP [cytosol] + Calcium [cytosol] + H2O [cytosol] => ADP [cytosol] + Calcium [extracellular space] + H+ [cytosol] + Phosphate [cytosol]. Calcium efflux  via ABC system (EC 3.6.3.8), encoded by JX_bin_6_GM000641.
- ATP [cytosol] + Cellobiose [extracellular space] + H2O [cytosol] => ADP [cytosol] + Cellobiose [cytosol] + H+ [cytosol] + Phosphate [cytosol]. Cellobiose transport via ATP transporter, encoded by JX_bin_6_GM000151.
- Methanethiol [extracellular space] <=> Methanethiol [cytosol]. Methanethiol diffusion, no gene assigned.
- CoA [extracellular space] <=> CoA [cytosol]. COAt, no gene assigned.
- ATP [cytosol] + L-Cysteine [extracellular space] + H2O [cytosol] => ADP [cytosol] + L-Cysteine [cytosol] + H+ [cytosol] + Phosphate [cytosol]. L-cysteine transport via ABC system (EC 3.6.3.21), encoded by JX_bin_6_GM000439 or JX_bin_6_GM001379 or JX_bin_6_GM001380.
- Chloride [extracellular space] <=> Chloride [cytosol]. Major Facilitator(MFS) TCDB:2.A.1.14.6, no gene assigned.
- Ala L asp L [extracellular space] + ATP [cytosol] + H2O [cytosol] => ADP [cytosol] + Ala L asp L [cytosol] + H+ [cytosol] + Phosphate [cytosol]. Dipeptide transport via ABC system  ala asp, encoded by JX_bin_6_GM000769 and JX_bin_6_GM001474.
- ATP [cytosol] + Gly glu L [extracellular space] + H2O [cytosol] => ADP [cytosol] + Gly glu L [cytosol] + H+ [cytosol] + Phosphate [cytosol]. Dipeptide transport via ABC system  gly glu, encoded by JX_bin_6_GM000769 and JX_bin_6_GM001474.
- ATP [cytosol] + H2O [cytosol] + Met L ala L C8H16N2O3S [extracellular space] => ADP [cytosol] + H+ [cytosol] + Met L ala L C8H16N2O3S [cytosol] + Phosphate [cytosol]. Dipeptide transport via ABC system  met ala, encoded by JX_bin_6_GM000769 and JX_bin_6_GM001474.
- ATP [cytosol] + Gly asp L [extracellular space] + H2O [cytosol] => ADP [cytosol] + Gly asp L [cytosol] + H+ [cytosol] + Phosphate [cytosol]. Dipeptide transport via ABC system  gly asp, encoded by JX_bin_6_GM000769 and JX_bin_6_GM001474.
- ATP [cytosol] + Gly pro L C7H12N2O3 [extracellular space] + H2O [cytosol] => ADP [cytosol] + Gly pro L C7H12N2O3 [cytosol] + H+ [cytosol] + Phosphate [cytosol]. Dipeptide transport via ABC system  gly pro L, encoded by JX_bin_6_GM000769 and JX_bin_6_GM001474.
- ATP [cytosol] + Cys Gly [extracellular space] + H2O [cytosol] => ADP [cytosol] + Cys Gly [cytosol] + H+ [cytosol] + Phosphate [cytosol]. Dipeptide transport via ABC system  cgly, encoded by JX_bin_6_GM000769 and JX_bin_6_GM001474.
- Ala L glu L [extracellular space] + ATP [cytosol] + H2O [cytosol] => ADP [cytosol] + Ala L glu L [cytosol] + H+ [cytosol] + Phosphate [cytosol]. Dipeptide transport via ABC system  ala glu, encoded by JX_bin_6_GM000769 and JX_bin_6_GM001474.
- ATP [cytosol] + Gly asn L [extracellular space] + H2O [cytosol] => ADP [cytosol] + Gly asn L [cytosol] + H+ [cytosol] + Phosphate [cytosol]. Dipeptide transport via ABC system  gly asn, encoded by JX_bin_6_GM000769 and JX_bin_6_GM001474.
- ATP [cytosol] + Fe2+ [extracellular space] + H2O [cytosol] => ADP [cytosol] + Fe2+ [cytosol] + H+ [cytosol] + Phosphate [cytosol]. Iron (II) transport via ABC system, encoded by JX_bin_6_GM000535 or JX_bin_6_GM000536 or JX_bin_6_GM001044.
- Iron (Fe3+) [extracellular space] <=> Iron (Fe3+) [cytosol]. Ferric iron uptake, plasma membrane, no gene assigned.
- Iron (Fe3+) [extracellular space] <=> Iron (Fe3+) [cytosol]. FEexchange, no gene assigned.
- D-Fructose [extracellular space] + Phosphoenolpyruvate [cytosol] => D-Fructose 1-phosphate [cytosol] + Pyruvate [cytosol]. D-fructose transport via PEP:Pyr PTS, encoded by JX_bin_6_GM000116 or JX_bin_6_GM001203.
- Galactitol [extracellular space] + Phosphoenolpyruvate [cytosol] => Galactitol 1-phosphate [cytosol] + Pyruvate [cytosol]. Galactitol transport via PEP:Pyr PTS, encoded by JX_bin_6_GM000133 or JX_bin_6_GM001203 or (JX_bin_6_GM000133 and JX_bin_6_GM001203).
- D-Glucosamine [extracellular space] + Phosphoenolpyruvate [cytosol] => D-Glucosamine 6-phosphate [cytosol] + Pyruvate [cytosol]. D-glucosamine transport via PEP:Pyr PTS, encoded by JX_bin_6_GM001203.
- ATP [cytosol] + D-Glucose [extracellular space] + H2O [cytosol] => ADP [cytosol] + D-Glucose [cytosol] + H+ [cytosol] + Phosphate [cytosol]. D-glucose transport via ABC system (EC 3.6.3.17), encoded by JX_bin_6_GM000618 and JX_bin_6_GM000619.
- D-Glucose [extracellular space] + Phosphoenolpyruvate [cytosol] => D-Glucose 6-phosphate [cytosol] + Pyruvate [cytosol]. D-glucose transport via PEP:Pyr PTS, encoded by JX_bin_6_GM001203.
- ATP [cytosol] + L-Glutamine [extracellular space] + H2O [cytosol] => ADP [cytosol] + L-Glutamine [cytosol] + H+ [cytosol] + Phosphate [cytosol]. L-glutamine transport via ABC system (EC 3.6.3.21), encoded by JX_bin_6_GM000439 or JX_bin_6_GM001090 or JX_bin_6_GM001379 or JX_bin_6_GM001380.
- ATP [cytosol] + Beta-1,3/1,4-glucan (Barley, n=6, Glc beta1->3,4 Glc) [extracellular space] + H2O [cytosol] => ADP [cytosol] + Beta-1,3/1,4-glucan (Barley, n=6, Glc beta1->3,4 Glc) [cytosol] + H+ [cytosol] + Phosphate [cytosol]. Glucan transport via ATP transporter, no gene assigned.
- ATP [cytosol] + Beta-1,3/1,4-glucan (Barley, n=4, Glc beta1->3,4 Glc) [extracellular space] + H2O [cytosol] => ADP [cytosol] + Beta-1,3/1,4-glucan (Barley, n=4, Glc beta1->3,4 Glc) [cytosol] + H+ [cytosol] + Phosphate [cytosol]. Glucan transport via ATP transporter, no gene assigned.
- ATP [cytosol] + L-Glutamate [extracellular space] + H2O [cytosol] => ADP [cytosol] + L-Glutamate [cytosol] + H+ [cytosol] + Phosphate [cytosol]. L-glutamate transport via ABC system (EC 3.6.3.21), encoded by JX_bin_6_GM000439 or JX_bin_6_GM001379 or JX_bin_6_GM001380.
- ATP [cytosol] + Glycine betaine [extracellular space] + H2O [cytosol] => ADP [cytosol] + Glycine betaine [cytosol] + H+ [cytosol] + Phosphate [cytosol]. Glycine betaine transport via ABC system, encoded by JX_bin_6_GM001372.
- ATP [cytosol] + Gly-Cys [extracellular space] + H2O [cytosol] => ADP [cytosol] + Gly-Cys [cytosol] + Phosphate [cytosol]. Gly-Cys ABC transporters, no gene assigned.
- ATP [cytosol] + Gly-Gln [extracellular space] + H2O [cytosol] => ADP [cytosol] + Gly-Gln [cytosol] + H+ [cytosol] + Phosphate [cytosol]. Dipeptide transport via ABC system gly-gln, no gene assigned.
- ATP [cytosol] + Glycine-glycine-glutamine tripeptide [extracellular space] + H2O [cytosol] => ADP [cytosol] + Glycine-glycine-glutamine tripeptide [cytosol] + H+ [cytosol] + Phosphate [cytosol]. Tripeptide transport, no gene assigned.
- ATP [cytosol] + Gly-Leu [extracellular space] + H2O [cytosol] => ADP [cytosol] + Gly-Leu [cytosol] + Phosphate [cytosol]. Gly-Leu ABC transporters, no gene assigned.
- ATP [cytosol] + Gly-Met [extracellular space] + H2O [cytosol] => ADP [cytosol] + Gly-Met [cytosol] + H+ [cytosol] + Phosphate [cytosol]. Dipeptide transport via ABC system gly-met, no gene assigned.
- ATP [cytosol] + Gly-Phe [extracellular space] + H2O [cytosol] => ADP [cytosol] + Gly-Phe [cytosol] + Phosphate [cytosol]. Gly-Phe ABC transporters, no gene assigned.
- ATP [cytosol] + Gly-Tyr [extracellular space] + H2O [cytosol] => ADP [cytosol] + Gly-Tyr [cytosol] + Phosphate [cytosol]. Gly-Try ABC transporters, no gene assigned.
- ATP [cytosol] + Reduced glutathione [extracellular space] + H2O [cytosol] => ADP [cytosol] + Reduced glutathione [cytosol] + H+ [cytosol] + Phosphate [cytosol]. Glutathione transport, encoded by JX_bin_6_GM000151 or JX_bin_6_GM001380.
- Hydrogen sulfide [cytosol] <=> Hydrogen sulfide [extracellular space]. H2s transport (diffusion), spontaneous (no gene).
- ATP [cytosol] + H2O [cytosol] + Bicarbonate [extracellular space] => ADP [cytosol] + H+ [cytosol] + Bicarbonate [cytosol] + Phosphate [cytosol]. Bicarbonate transport via ABC, encoded by JX_bin_6_GM000365 and JX_bin_6_GM000367.
- ATP [cytosol] + H2O [cytosol] + L-Histidine [extracellular space] => ADP [cytosol] + H+ [cytosol] + L-Histidine [cytosol] + Phosphate [cytosol]. L-histidine transport via ABC system (EC 3.6.3.21), encoded by JX_bin_6_GM000439 or JX_bin_6_GM001379 or JX_bin_6_GM001380.
- H+ [extracellular space] + Hydroquinone [extracellular space] <=> H+ [cytosol] + Hydroquinone [cytosol]. Hydroquinone transport inout via proton symport, no gene assigned.
- ATP [cytosol] + H2O [cytosol] + L-Isoleucine [extracellular space] => ADP [cytosol] + H+ [cytosol] + L-Isoleucine [cytosol] + Phosphate [cytosol]. L-isoleucine transport via ABC system, encoded by JX_bin_6_GM000439 or JX_bin_6_GM001379 or JX_bin_6_GM001380 or (JX_bin_6_GM000209 and JX_bin_6_GM000210 and JX_bin_6_GM000211 and JX_bin_6_GM000212).
- ATP [cytosol] + H2O [cytosol] + Lactose [extracellular space] => ADP [cytosol] + H+ [cytosol] + Lactose [cytosol] + Phosphate [cytosol]. Lactose transport via ABC system (import), encoded by (JX_bin_6_GM000073 and JX_bin_6_GM000151) or (JX_bin_6_GM000674 and JX_bin_6_GM000675 and JX_bin_6_GM000676).
- ATP [cytosol] + H2O [cytosol] + L-Leucine [extracellular space] => ADP [cytosol] + H+ [cytosol] + L-Leucine [cytosol] + Phosphate [cytosol]. L-leucine transport via ABC system, encoded by JX_bin_6_GM000439 or JX_bin_6_GM001379 or JX_bin_6_GM001380 or (JX_bin_6_GM000209 and JX_bin_6_GM000210 and JX_bin_6_GM000211 and JX_bin_6_GM000212).
- L-Leucine [periplasm] + Sodium [periplasm] <=> L-Leucine [cytosol] + Sodium [cytosol]. L-leucine transport in via sodium symport, no gene assigned.
- H+ [extracellular space] + Lipoate [extracellular space] => H+ [cytosol] + Lipoate [cytosol]. Lipoate transport via proton symport, encoded by JX_bin_6_GM000577.
- ATP [cytosol] + H2O [cytosol] + Laminaribiose [extracellular space] => ADP [cytosol] + H+ [cytosol] + Laminaribiose [cytosol] + Phosphate [cytosol]. Laminoribiose transport via ABC-transporter, encoded by JX_bin_6_GM000151.
- ATP [cytosol] + H2O [cytosol] + Lysine-glutamine-glycine tripeptide [extracellular space] => ADP [cytosol] + H+ [cytosol] + Lysine-glutamine-glycine tripeptide [cytosol] + Phosphate [cytosol]. Tripeptide transport, no gene assigned.
- ATP [cytosol] + H2O [cytosol] + Maltotriose [extracellular space] => ADP [cytosol] + H+ [cytosol] + Maltotriose [cytosol] + Phosphate [cytosol]. Maltotriose transport via ABC system (EC 3.6.3), encoded by JX_bin_6_GM000421.
- ATP [cytosol] + H2O [cytosol] + Maltose [extracellular space] => ADP [cytosol] + H+ [cytosol] + Maltose [cytosol] + Phosphate [cytosol]. Maltose transport via ABC system (EC 3.6.3.19), encoded by JX_bin_6_GM000421 or JX_bin_6_GM000501 or (JX_bin_6_GM000618 and JX_bin_6_GM000619).
- Maltose [extracellular space] + Phosphoenolpyruvate [cytosol] => Maltose 6'-phosphate [cytosol] + Pyruvate [cytosol]. Maltose transport via PEP:Pyr PTS, encoded by JX_bin_6_GM001203.
- D-Mannose [extracellular space] + Phosphoenolpyruvate [cytosol] => D-Mannose 6-phosphate [cytosol] + Pyruvate [cytosol]. D-mannose transport via PEP:Pyr PTS, encoded by JX_bin_6_GM000116 or JX_bin_6_GM001203.
- ATP [cytosol] + H2O [cytosol] + D-Methionine [extracellular space] => ADP [cytosol] + H+ [cytosol] + D-Methionine [cytosol] + Phosphate [cytosol]. D-methionine transport via ABC system, encoded by JX_bin_6_GM000439 or JX_bin_6_GM000895.
- ATP [cytosol] + H2O [cytosol] + L methionine R oxide [extracellular space] => ADP [cytosol] + H+ [cytosol] + L methionine R oxide [cytosol] + Phosphate [cytosol]. L methionine R oxide transport via ABC system, encoded by JX_bin_6_GM000439 or JX_bin_6_GM000895.
- ATP [cytosol] + H2O [cytosol] + L Methionine S oxide [extracellular space] => ADP [cytosol] + H+ [cytosol] + L Methionine S oxide [cytosol] + Phosphate [cytosol]. L methionine S oxide transport via ABC system, encoded by JX_bin_6_GM000439 or JX_bin_6_GM000895.
- ATP [cytosol] + H2O [cytosol] + L-Methionine [extracellular space] => ADP [cytosol] + H+ [cytosol] + L-Methionine [cytosol] + Phosphate [cytosol]. L-methionine transport via ABC system, encoded by JX_bin_6_GM000439 or JX_bin_6_GM000895 or JX_bin_6_GM001379 or JX_bin_6_GM001380.
- Magnesium [cytosol] <=> Magnesium [extracellular space]. Magnesium transport in/out via permease (no H+), encoded by JX_bin_6_GM000557 or JX_bin_6_GM001532.
- D-Mannitol [extracellular space] + Phosphoenolpyruvate [cytosol] => D-Mannitol 1-phosphate [cytosol] + Pyruvate [cytosol]. Mannitol transport via PEP:Pyr PTS, encoded by JX_bin_6_GM001203.
- ATP [cytosol] + H2O [cytosol] + Methanesulfonate [extracellular space] => ADP [cytosol] + H+ [cytosol] + Methanesulfonate [cytosol] + Phosphate [cytosol]. Methanesulfonate transport via ABC system, encoded by JX_bin_6_GM000367.
- 2 H+ [extracellular space] + Sodium [cytosol] => 2 H+ [cytosol] + Sodium [extracellular space]. Sodium proton antiporter (H:NA is 2), encoded by JX_bin_6_GM001512 or (JX_bin_6_GM001511 and JX_bin_6_GM001512).
- H+ [extracellular space] + Nitrate [cytosol] => H+ [cytosol] + Nitrate [extracellular space]. Nitrate transport in via proton symport, no gene assigned.
- ATP [cytosol] + H2O [cytosol] + Phosphate [extracellular space] => ADP [cytosol] + H+ [cytosol] + 2 Phosphate [cytosol]. Phosphate transport via ABC system (EC 3.6.3.27), encoded by JX_bin_6_GM000301.
- H2O [cytosol] + Sodium [cytosol] + Diphosphate [cytosol] => H+ [cytosol] + Sodium [extracellular space] + 2 Phosphate [cytosol]. Inorganic diphosphatase (sodium translocation), encoded by JX_bin_6_GM000382 or JX_bin_6_GM001416.
- Propanoyl phosphate [extracellular space] <=> Propanoyl phosphate [cytosol]. Propanoyl phosphate transport (transport mechanism unknown - evidence from biolog data), no gene assigned.
- ATP [cytosol] + H2O [cytosol] + Diphosphate [extracellular space] => ADP [cytosol] + H+ [cytosol] + Phosphate [cytosol] + Diphosphate [cytosol]. Diphosphate transport in via ABC system, encoded by JX_bin_6_GM000301.
- ATP [cytosol] + H2O [cytosol] + Proline-histidine-glutamine tripeptide [extracellular space] => ADP [cytosol] + H+ [cytosol] + Phosphate [cytosol] + Proline-histidine-glutamine tripeptide [cytosol]. Tripeptide Opp3 transport, no gene assigned.
- ATP [cytosol] + H2O [cytosol] + L-Proline [extracellular space] => ADP [cytosol] + H+ [cytosol] + Phosphate [cytosol] + L-Proline [cytosol]. L-proline transport via ABC system, encoded by JX_bin_6_GM000439 or JX_bin_6_GM001379 or JX_bin_6_GM001380.
- ATP [cytosol] + H2O [cytosol] + Putrescine [extracellular space] => ADP [cytosol] + H+ [cytosol] + Phosphate [cytosol] + Putrescine [cytosol]. Putrescine transport via ABC system (EC 3.6.3.31), encoded by JX_bin_6_GM000040 or (JX_bin_6_GM000040 and JX_bin_6_GM000546) or (JX_bin_6_GM000040 and JX_bin_6_GM000545 and JX_bin_6_GM000546) or (JX_bin_6_GM000504 and JX_bin_6_GM000505 and JX_bin_6_GM000506 and JX_bin_6_GM000507).
- H+ [extracellular space] + Riboflavin C17H20N4O6 [extracellular space] => H+ [cytosol] + Riboflavin C17H20N4O6 [cytosol]. Riboflavin transport in via proton symport, encoded by JX_bin_6_GM001471.
- Phosphoenolpyruvate [cytosol] + Salicin [extracellular space] => Pyruvate [cytosol] + Salicin 6-phosphate [cytosol]. Salicin transport via PEP:Pyr PTS, encoded by JX_bin_6_GM001203.
- ATP [cytosol] + H2O [cytosol] + Serine-glutamine-glycine tripeptide [extracellular space] => ADP [cytosol] + H+ [cytosol] + Phosphate [cytosol] + Serine-glutamine-glycine tripeptide [cytosol]. Tripeptide transport, no gene assigned.
- ATP [cytosol] + H2O [cytosol] + Spermidine [extracellular space] => ADP [cytosol] + H+ [cytosol] + Phosphate [cytosol] + Spermidine [cytosol]. Spermidine transport via ABC system (EC 3.6.3.31), encoded by JX_bin_6_GM000040 or JX_bin_6_GM000504 or JX_bin_6_GM000506 or (JX_bin_6_GM000040 and JX_bin_6_GM000546) or (JX_bin_6_GM000040 and JX_bin_6_GM000545 and JX_bin_6_GM000546).
- Sulfur [extracellular space] <=> Sulfur [cytosol]. Sulfur diffusion, spontaneous (no gene).
- ATP [cytosol] + H2O [cytosol] + Taurine [extracellular space] => ADP [cytosol] + H+ [cytosol] + Phosphate [cytosol] + Taurine [cytosol]. Taurine transport via ABC system (EC 3.6.3.36), encoded by JX_bin_6_GM000358 or JX_bin_6_GM000365 or JX_bin_6_GM000367.
- Phosphoenolpyruvate [cytosol] + Trehalose [extracellular space] => Pyruvate [cytosol] + Alpha,alpha'-Trehalose 6-phosphate [cytosol]. Trehalose transport via PEP:Pyr PTS (EC 2.7.1.69), encoded by JX_bin_6_GM001203.
- H+ [extracellular space] + L-Tryptophan [extracellular space] => H+ [cytosol] + L-Tryptophan [cytosol]. L tryptophan reversible transport via proton symport, encoded by JX_bin_6_GM000207.
- H+ [extracellular space] + Uracil [extracellular space] => H+ [cytosol] + Uracil [cytosol]. Uracil transport in via proton symport, encoded by JX_bin_6_GM000182.
- ATP [cytosol] + H2O [cytosol] + L-Valine [extracellular space] => ADP [cytosol] + H+ [cytosol] + Phosphate [cytosol] + L-Valine [cytosol]. L-valine transport via ABC system, encoded by JX_bin_6_GM000439 or JX_bin_6_GM001379 or JX_bin_6_GM001380 or (JX_bin_6_GM000209 and JX_bin_6_GM000210 and JX_bin_6_GM000211 and JX_bin_6_GM000212).
- ATP [cytosol] + H2O [cytosol] + Xylotriose [extracellular space] => ADP [cytosol] + H+ [cytosol] + Phosphate [cytosol] + Xylotriose [cytosol]. Xylotriose ABC transport, encoded by JX_bin_6_GM000073 and JX_bin_6_GM000074.
- ATP [cytosol] + H2O [cytosol] + Xylan (4 backbone units, 1 glcur side chain) [extracellular space] => ADP [cytosol] + H+ [cytosol] + Phosphate [cytosol] + Xylan (4 backbone units, 1 glcur side chain) [cytosol]. Oligo-xylan ABC transport, encoded by (JX_bin_6_GM000073 and JX_bin_6_GM000074) or (JX_bin_6_GM000768 and JX_bin_6_GM000769 and JX_bin_6_GM001685 and JX_bin_6_GM001686 and JX_bin_6_GM001687).
- ATP [cytosol] + H2O [cytosol] + Xylobiose [extracellular space] => ADP [cytosol] + H+ [cytosol] + Phosphate [cytosol] + Xylobiose [cytosol]. Xylobiose ABC transport, encoded by JX_bin_6_GM000073 and JX_bin_6_GM000074.
- ATP [cytosol] + H2O [cytosol] + D-Xylose [extracellular space] => ADP [cytosol] + H+ [cytosol] + Phosphate [cytosol] + D-Xylose [cytosol]. D-xylose transport via ABC system, encoded by JX_bin_6_GM000758 or (JX_bin_6_GM000073 and JX_bin_6_GM000074) or (JX_bin_6_GM000768 and JX_bin_6_GM000769 and JX_bin_6_GM001685 and JX_bin_6_GM001686 and JX_bin_6_GM001687).
- Folate [extracellular space] => Folate [cytosol]. Facilitated diffusion, no gene assigned.
- Diphosphate [extracellular space] + H+ [extracellular space] => Diphosphate [cytosol] + H+ [cytosol]. ADD_xyl, no gene assigned.
- Phosphate [extracellular space] <=> Phosphate [cytosol]. PIexchange, no gene assigned.
- R Acetoin [extracellular space] + ATP [cytosol] + H2O [cytosol] => R Acetoin [cytosol] + ADP [cytosol] + H+ [cytosol] + Phosphate [cytosol]. Acetoin transport via ABC system, encoded by JX_bin_6_GM001090 or (JX_bin_6_GM000160 and JX_bin_6_GM001006).
- R Acetoin [cytosol] + ATP [cytosol] + H2O [cytosol] => R Acetoin [extracellular space] + ADP [cytosol] + H+ [cytosol] + Phosphate [cytosol]. Acetoin efflux  via ABC system, encoded by JX_bin_6_GM000160 and JX_bin_6_GM001006.
- Co2+ [cytosol] <=> Co2+ [extracellular space]. Cobalt (Co+2) transport via diffusion (extracellular to cytoplasm), encoded by JX_bin_6_GM000557.
- ATP [cytosol] + Co2+ [extracellular space] + H2O [cytosol] => ADP [cytosol] + Co2+ [cytosol] + H+ [cytosol] + Phosphate [cytosol]. Cobalt transport via ABC system, encoded by JX_bin_6_GM001687 or (JX_bin_6_GM000971 and JX_bin_6_GM000972 and JX_bin_6_GM000973).
- ATP [cytosol] + Copper [extracellular space] + H2O [cytosol] => ADP [cytosol] + Copper [cytosol] + H+ [cytosol] + Phosphate [cytosol]. Copper transport via ABC system (EC 3.6.3.4), encoded by JX_bin_6_GM000734.
- ATP [cytosol] + Copper [cytosol] + H2O [cytosol] => ADP [cytosol] + Copper [extracellular space] + H+ [cytosol] + Phosphate [cytosol]. Copper export via ATPase (EC 3.6.3.4), encoded by JX_bin_6_GM001196.
- ATP [cytosol] + H2O [cytosol] + Manganese [extracellular space] => ADP [cytosol] + H+ [cytosol] + Manganese [cytosol] + Phosphate [cytosol]. Manganese transport via ABC system (EC 3.6.3.35), encoded by JX_bin_6_GM000320 or (JX_bin_6_GM000071 and JX_bin_6_GM000072).
- ATP [cytosol] + H2O [cytosol] + Manganese [cytosol] => ADP [cytosol] + H+ [cytosol] + Manganese [extracellular space] + Phosphate [cytosol]. T0034b (EC 3.6.3.35), no gene assigned.
- H+ [extracellular space] + Potassium [extracellular space] + Zinc [cytosol] => H+ [cytosol] + Potassium [cytosol] + Zinc [extracellular space]. Zinc transport out via antiport, no gene assigned.
- ATP [cytosol] + H2O [cytosol] + Zinc [extracellular space] => ADP [cytosol] + H+ [cytosol] + Phosphate [cytosol] + Zinc [cytosol]. Zinc transport via ABC system (EC 3.6.3.5), encoded by JX_bin_6_GM001687 or (JX_bin_6_GM000071 and JX_bin_6_GM000072).